One subsystem of GintestinalisAssemblageAWB (maureencarey/paradigm), a genome-scale metabolic model of an organism or community that the file does not name: 6 reactions and 2 genes.
The model file names no subsystems; reactions are grouped by the subsystem or pathway that their identifiers have in BiGG, VMH, KEGG or MetaCyc, so a group may be only a fragment of its pathway.

1. Aldehyde dehydrogenase  isobutyl alcohol  NAD, EC 1.1.1.1
   2 methylpropanal + H+ + Nicotinamide adenine dinucleotide - reduced -> Isobutyl alcohol + Nicotinamide adenine dinucleotide  (cytosol)
   Genes: GL50803_3593-t26_1-p1

2. Aldehyde dehydrogenase  tryptophol  NAD, EC 1.1.1.190
   H+ + Indole 3 acetaldehyde + Nicotinamide adenine dinucleotide - reduced -> Indole 3 ethanol + Nicotinamide adenine dinucleotide  (cytosol)
   Genes: GL50803_3593-t26_1-p1

3. Aldehyde dehydrogenase  2 methylbutanol  NAD, EC 1.1.1.1
   2 methylbutyraldehyde + H+ + Nicotinamide adenine dinucleotide - reduced -> 2 methyl 1 butanol + Nicotinamide adenine dinucleotide  (cytosol)
   Genes: GL50803_3593-t26_1-p1

4. Aldehyde dehydrogenase  2 methylbutanol  NADP, EC 1.1.1.2, 1.1.1.21
   2 methylbutyraldehyde + H+ + Nicotinamide adenine dinucleotide phosphate - reduced -> 2 methyl 1 butanol + Nicotinamide adenine dinucleotide phosphate  (cytosol)
   Genes: GL50803_7260-t26_1-p1

5. Aldehyde dehydrogenase  isoamyl alcohol  NAD, EC 1.1.1.1, 1.1.1.265
   3 Methylbutanal + H+ + Nicotinamide adenine dinucleotide - reduced -> Isoamyl alcohol + Nicotinamide adenine dinucleotide  (cytosol)
   Genes: GL50803_3593-t26_1-p1

6. Aldehyde dehydrogenase  2 phenylethanol  NAD, EC 1.1.1.1, 1.1.1.90
   H+ + Nicotinamide adenine dinucleotide - reduced + Phenylacetaldehyde -> 2 phenylethanol + Nicotinamide adenine dinucleotide  (cytosol)
   Genes: GL50803_3593-t26_1-p1

Subsystem: Complex Alcohol Metabolism